Metabolic pathways - Erwinia amylovora CFBP1430 (part 2 of 8)
KEGG pathway eam01100
Organism: Erwinia amylovora CFBP1430 (Prokaryotes > Bacteria > Enterobacteria > Erwinia)
Genes are placed on KEGG's reference pathway by orthology. The organism may not use every step.

Valine/isoleucine biosynthesis, pyruvate => valine / 2-oxobutanoate => isoleucine (module M00019, complete in this genome):
Step 8: (R)-3-Hydroxy-3-methyl-2-oxopentanoate => (R)-2,3-Dihydroxy-3-methylpentanoate. (R)-2,3-Dihydroxy-3-methylpentanoate + NADP+ <=> (R)-3-Hydroxy-3-methyl-2-oxopentanoate + NADPH + H+ (R05068, EC 1.1.1.86). Catalysed by ketol-acid reductoisomerase: ilvC.
Step 9: (R)-2,3-Dihydroxy-3-methylpentanoate <=> (S)-3-Methyl-2-oxopentanoic acid. (R)-2,3-Dihydroxy-3-methylpentanoate <=> (S)-3-Methyl-2-oxopentanoic acid + H2O (R05070, EC 4.2.1.9). Catalysed by dihydroxy-acid dehydratase: ilvD.
Step 10: (S)-3-Methyl-2-oxopentanoic acid <=> L-Isoleucine. L-Isoleucine + 2-Oxoglutarate <=> (S)-3-Methyl-2-oxopentanoic acid + L-Glutamate (R02199, EC 2.6.1.42). Catalysed by branched-chain amino acid aminotransferase: ilvE1, ilvE3.

Methionine salvage pathway (module M00034, complete in this genome):
Step 1: L-Methionine <=> S-Adenosyl-L-methionine. Orthophosphate + Diphosphate + S-Adenosyl-L-methionine <=> ATP + L-Methionine + H2O (R00177, EC 2.5.1.6). Catalysed by S-adenosylmethionine synthetase: metK (EAMY_0603).
Step 2: S-Adenosyl-L-methionine <=> S-Adenosylmethioninamine. S-Adenosyl-L-methionine + H+ <=> S-Adenosylmethioninamine + CO2 (R00178, EC 4.1.1.50). Catalysed by S-adenosylmethionine decarboxylase: speD (EAMY_2806).
Step 3: S-Adenosylmethioninamine <=> 5'-Methylthioadenosine. S-Adenosylmethioninamine + Putrescine <=> 5'-Methylthioadenosine + Spermidine (R01920, EC 2.5.1.16). Catalysed by spermidine synthase: speE (EAMY_2805).
Step 4: 5'-Methylthioadenosine <=> 5-Methylthio-D-ribose. 5'-Methylthioadenosine + H2O <=> Adenine + 5-Methylthio-D-ribose (R01401, EC 3.2.2.9). Catalysed by adenosylhomocysteine nucleosidase: pfs (EAMY_2767).
Step 5: 5-Methylthio-D-ribose <=> S-Methyl-5-thio-D-ribose 1-phosphate. ATP + 5-Methylthio-D-ribose <=> ADP + S-Methyl-5-thio-D-ribose 1-phosphate (R04143, EC 2.7.1.100). Catalysed by 5-methylthioribose kinase: mtnK (EAMY_0877).
- Alternative to steps 4-5: 5'-Methylthioadenosine <=> S-Methyl-5-thio-D-ribose 1-phosphate. 5'-Methylthioadenosine + Orthophosphate <=> Adenine + S-Methyl-5-thio-D-ribose 1-phosphate (R01402, EC 2.4.2.28). Catalysed by purine-nucleoside/S-methyl-5'-thioadenosine phosphorylase / adenosine deaminase: yfiH (EAMY_0834).
Step 6: S-Methyl-5-thio-D-ribose 1-phosphate <=> S-Methyl-5-thio-D-ribulose 1-phosphate (R04420, EC 5.3.1.23). Catalysed by methylthioribose-1-phosphate isomerase: eif (EAMY_0876).
Step 7: S-Methyl-5-thio-D-ribulose 1-phosphate <=> 2,3-Diketo-5-methylthiopentyl-1-phosphate. S-Methyl-5-thio-D-ribulose 1-phosphate <=> 2,3-Diketo-5-methylthiopentyl-1-phosphate + H2O (R07392, EC 4.2.1.109). Catalysed by methylthioribulose-1-phosphate dehydratase: EAMY_0873.
Step 8: 2,3-Diketo-5-methylthiopentyl-1-phosphate <=> 2-Hydroxy-3-keto-5-methylthiopentenyl-1-phosphate. Reaction R07393. No gene is listed for this step.
Step 9: 2-Hydroxy-3-keto-5-methylthiopentenyl-1-phosphate <=> 1,2-Dihydroxy-5-(methylthio)pent-1-en-3-one. Reaction R07394. No gene is listed for this step.
- Alternative to steps 8-9: 2,3-Diketo-5-methylthiopentyl-1-phosphate <=> 1,2-Dihydroxy-5-(methylthio)pent-1-en-3-one. 2,3-Diketo-5-methylthiopentyl-1-phosphate + H2O <=> 1,2-Dihydroxy-5-(methylthio)pent-1-en-3-one + Orthophosphate (R07395, EC 3.1.3.77). Catalysed by enolase-phosphatase E1: masA (EAMY_0874).
Step 10: 1,2-Dihydroxy-5-(methylthio)pent-1-en-3-one <=> 4-Methylthio-2-oxobutanoic acid. 1,2-Dihydroxy-5-(methylthio)pent-1-en-3-one + Oxygen <=> 4-Methylthio-2-oxobutanoic acid + Formate (R07364, EC 1.13.11.54). Catalysed by 1,2-dihydroxy-3-keto-5-methylthiopentene dioxygenase: EAMY_0875.
Step 11: 4-Methylthio-2-oxobutanoic acid <=> L-Methionine. 4-Methylthio-2-oxobutanoic acid + L-Glutamate <=> L-Methionine + 2-Oxoglutarate (R07396, EC 2.6.1.57). Catalysed by aromatic-amino-acid transaminase: tyrB (EAMY_3303).

Heme biosynthesis, plants and bacteria, glutamate => heme (module M00121, complete in this genome):
Step 1: L-Glutamate <=> L-Glutamyl-tRNA(Glu). tRNA(Glu) + L-Glutamate + ATP <=> L-Glutamyl-tRNA(Glu) + Diphosphate + AMP (R05578, EC 6.1.1.17). Catalysed by glutamyl-tRNA synthetase: gltX (EAMY_2476).
Step 2: L-Glutamyl-tRNA(Glu) <=> (S)-4-Amino-5-oxopentanoate. L-Glutamyl-tRNA(Glu) + NADPH + H+ <=> (S)-4-Amino-5-oxopentanoate + tRNA(Glu) + NADP+ (R04109, EC 1.2.1.70). Catalysed by glutamyl-tRNA reductase: hemA (EAMY_1606).
Step 3: (S)-4-Amino-5-oxopentanoate <=> 5-Aminolevulinate. 5-Aminolevulinate <=> (S)-4-Amino-5-oxopentanoate (R02272, EC 5.4.3.8). Catalysed by glutamate-1-semialdehyde 2,1-aminomutase: hemL (EAMY_2771).
Step 4: 5-Aminolevulinate <=> Porphobilinogen. 2 5-Aminolevulinate <=> Porphobilinogen + 2 H2O (R00036, EC 4.2.1.24). Catalysed by porphobilinogen synthase: hemB (EAMY_2107).
Step 5: Porphobilinogen <=> Hydroxymethylbilane. 4 Porphobilinogen + H2O <=> Hydroxymethylbilane + 4 Ammonia (R00084, EC 2.5.1.61). Catalysed by hydroxymethylbilane synthase: hemC (EAMY_0187).
Step 6: Hydroxymethylbilane <=> Uroporphyrinogen III. Hydroxymethylbilane <=> Uroporphyrinogen III + H2O (R03165, EC 4.2.1.75). Catalysed by uroporphyrinogen-III synthase: hemD (EAMY_0186).
Step 7: Uroporphyrinogen III <=> Coproporphyrinogen III. Uroporphyrinogen III <=> Coproporphyrinogen III + 4 CO2 (R03197, EC 4.1.1.37). Catalysed by uroporphyrinogen decarboxylase: hemE (EAMY_0256).
Step 8: Coproporphyrinogen III <=> Protoporphyrinogen IX. Coproporphyrinogen III + Oxygen <=> Protoporphyrinogen IX + 2 CO2 + 2 H2O (R03220, EC 1.3.3.3). Catalysed by coproporphyrinogen III oxidase: hemF (EAMY_2499). Alternatively: Coproporphyrinogen III + 2 S-Adenosyl-L-methionine <=> Protoporphyrinogen IX + 2 CO2 + 2 L-Methionine + 2 5'-Deoxyadenosine (R06895, EC 1.3.98.3). Catalysed by oxygen-independent coproporphyrinogen III oxidase: hemN (EAMY_0033).
Step 9: Protoporphyrinogen IX <=> Protoporphyrin. Protoporphyrinogen IX + 3 Quinone <=> Protoporphyrin + 3 Hydroquinone (R09489, EC 1.3.5.3). Catalysed by menaquinone-dependent protoporphyrinogen oxidase: hemG (EAMY_0227).
Step 10: Protoporphyrin <=> Heme. Protoporphyrin + Fe2+ <=> Heme + 2 H+ (R00310, EC 4.98.1.1). Catalysed by protoporphyrin/coproporphyrin ferrochelatase: hemH (EAMY_1026).

Histidine biosynthesis, PRPP => histidine (module M00026, complete in this genome):
Step 1: 5-Phospho-alpha-D-ribose 1-diphosphate <=> 1-(5-Phospho-D-ribosyl)-ATP. 1-(5-Phospho-D-ribosyl)-ATP + Diphosphate <=> ATP + 5-Phospho-alpha-D-ribose 1-diphosphate (R01071, EC 2.4.2.17). Catalysed by ATP phosphoribosyltransferase: hisG (EAMY_2220).
Step 2: 1-(5-Phospho-D-ribosyl)-ATP <=> Phosphoribosyl-AMP. 1-(5-Phospho-D-ribosyl)-ATP + H2O <=> Phosphoribosyl-AMP + Diphosphate (R04035, EC 3.6.1.31). Catalysed by phosphoribosyl-AMP cyclohydrolase / phosphoribosyl-ATP pyrophosphohydrolase: hisI (EAMY_2227).
Step 3: Phosphoribosyl-AMP <=> 5-(5-Phospho-D-ribosylaminoformimino)-1-(5-phosphoribosyl)-imidazole-4-carboxamide. Phosphoribosyl-AMP + H2O <=> 5-(5-Phospho-D-ribosylaminoformimino)-1-(5-phosphoribosyl)-imidazole-4-carboxamide (R04037, EC 3.5.4.19). Catalysed by phosphoribosyl-AMP cyclohydrolase / phosphoribosyl-ATP pyrophosphohydrolase: hisI.
Step 4: 5-(5-Phospho-D-ribosylaminoformimino)-1-(5-phosphoribosyl)-imidazole-4-carboxamide <=> N-(5'-Phospho-D-1'-ribulosylformimino)-5-amino-1-(5''-phospho-D-ribosyl)-4-imidazolecarboxamide (R04640, EC 5.3.1.16). Catalysed by phosphoribosylformimino-5-aminoimidazole carboxamide ribotide isomerase: hisA (EAMY_2225).
Step 5: N-(5'-Phospho-D-1'-ribulosylformimino)-5-amino-1-(5''-phospho-D-ribosyl)-4-imidazolecarboxamide <=> D-erythro-1-(Imidazol-4-yl)glycerol 3-phosphate. N-(5'-Phospho-D-1'-ribulosylformimino)-5-amino-1-(5''-phospho-D-ribosyl)-4-imidazolecarboxamide + L-Glutamine <=> D-erythro-1-(Imidazol-4-yl)glycerol 3-phosphate + 1-(5'-Phosphoribosyl)-5-amino-4-imidazolecarboxamide + L-Glutamate (R04558, EC 4.3.2.10). Catalysed by imidazole glycerol-phosphate synthase subunit HisF: hisF (EAMY_2226); imidazole glycerol-phosphate synthase subunit HisH: hisH (EAMY_2224).
Step 6: D-erythro-1-(Imidazol-4-yl)glycerol 3-phosphate <=> 3-(Imidazol-4-yl)-2-oxopropyl phosphate. D-erythro-1-(Imidazol-4-yl)glycerol 3-phosphate <=> 3-(Imidazol-4-yl)-2-oxopropyl phosphate + H2O (R03457, EC 4.2.1.19). Catalysed by imidazoleglycerol-phosphate dehydratase / histidinol-phosphatase: hisB (EAMY_2223).
Step 7: 3-(Imidazol-4-yl)-2-oxopropyl phosphate <=> L-Histidinol phosphate. L-Histidinol phosphate + 2-Oxoglutarate <=> 3-(Imidazol-4-yl)-2-oxopropyl phosphate + L-Glutamate (R03243, EC 2.6.1.9). Catalysed by histidinol-phosphate aminotransferase: hisC (EAMY_2222).
Step 8: L-Histidinol phosphate <=> L-Histidinol. L-Histidinol phosphate + H2O <=> L-Histidinol + Orthophosphate (R03013, EC 3.1.3.15). Catalysed by imidazoleglycerol-phosphate dehydratase / histidinol-phosphatase: hisB; histidinol-phosphatase: cbbF (EAMY_0371).
Step 9: L-Histidinol <=> L-Histidinal. L-Histidinol + NAD+ <=> L-Histidinal + NADH + H+ (R03012, EC 1.1.1.23). Catalysed by histidinol dehydrogenase: hisD (EAMY_2221).
Step 10: L-Histidinal <=> L-Histidine. L-Histidinal + H2O + NAD+ <=> L-Histidine + NADH + H+ (R01163, EC 1.1.1.23). Catalysed by histidinol dehydrogenase: hisD.

KDO2-lipid A biosynthesis, Raetz pathway, LpxL-LpxM type (module M00060, complete in this genome):
Step 1: UDP-N-acetyl-alpha-D-glucosamine <=> UDP-3-O-(3-hydroxytetradecanoyl)-N-acetylglucosamine. (3R)-3-Hydroxytetradecanoyl-[acyl-carrier protein] + UDP-N-acetyl-alpha-D-glucosamine <=> Acyl-carrier protein + UDP-3-O-(3-hydroxytetradecanoyl)-N-acetylglucosamine (R04567, EC 2.3.1.129). Catalysed by UDP-N-acetylglucosamine acyltransferase: lpxA (EAMY_2747).
Step 2: UDP-3-O-(3-hydroxytetradecanoyl)-N-acetylglucosamine <=> UDP-3-O-(3-hydroxytetradecanoyl)-D-glucosamine. UDP-3-O-(3-hydroxytetradecanoyl)-N-acetylglucosamine + H2O <=> UDP-3-O-(3-hydroxytetradecanoyl)-D-glucosamine + Acetate (R04587, EC 3.5.1.108). Catalysed by UDP-3-O-[3-hydroxymyristoyl] N-acetylglucosamine deacetylase: lpxC (EAMY_2883).
Step 3: UDP-3-O-(3-hydroxytetradecanoyl)-D-glucosamine <=> UDP-2,3-bis(3-hydroxytetradecanoyl)glucosamine. UDP-3-O-(3-hydroxytetradecanoyl)-D-glucosamine + (3R)-3-Hydroxytetradecanoyl-[acyl-carrier protein] <=> UDP-2,3-bis(3-hydroxytetradecanoyl)glucosamine + Acyl-carrier protein (R04550, EC 2.3.1.191). Catalysed by UDP-3-O-[3-hydroxymyristoyl] glucosamine N-acyltransferase: lpxD (EAMY_2749).
Step 4: UDP-2,3-bis(3-hydroxytetradecanoyl)glucosamine <=> Lipid X. UDP-2,3-bis(3-hydroxytetradecanoyl)glucosamine + H2O <=> UMP + Lipid X (R04549, EC 3.6.1.54). Catalysed by UDP-2,3-diacylglucosamine hydrolase: ybbF (EAMY_1051).
Step 5: UDP-2,3-bis(3-hydroxytetradecanoyl)glucosamine + Lipid X <=> Lipid A disaccharide. UDP-2,3-bis(3-hydroxytetradecanoyl)glucosamine + Lipid X <=> UDP + Lipid A disaccharide (R04606, EC 2.4.1.182). Catalysed by lipid-A-disaccharide synthase: lpxB (EAMY_2746).
Step 6: Lipid A disaccharide <=> 2,3,2'3'-Tetrakis(3-hydroxytetradecanoyl)-D-glucosaminyl-1,6-beta-D-glucosamine 1,4'-bisphosphate. ATP + Lipid A disaccharide <=> ADP + 2,3,2'3'-Tetrakis(3-hydroxytetradecanoyl)-D-glucosaminyl-1,6-beta-D-glucosamine 1,4'-bisphosphate (R04657, EC 2.7.1.130). Catalysed by tetraacyldisaccharide 4'-kinase: lpxK (EAMY_1351).
Step 7: 2,3,2'3'-Tetrakis(3-hydroxytetradecanoyl)-D-glucosaminyl-1,6-beta-D-glucosamine 1,4'-bisphosphate <=> 3-Deoxy-D-manno-octulosonyl-lipid IV(A). 2,3,2'3'-Tetrakis(3-hydroxytetradecanoyl)-D-glucosaminyl-1,6-beta-D-glucosamine 1,4'-bisphosphate + CMP-3-deoxy-D-manno-octulosonate <=> 3-Deoxy-D-manno-octulosonyl-lipid IV(A) + CMP (R04658, EC 2.4.99.12). Catalysed by 3-deoxy-D-manno-octulosonic-acid transferase: kdtA (EAMY_0082).
Step 8: 3-Deoxy-D-manno-octulosonyl-lipid IV(A) <=> KDO2-lipid IVA. 3-Deoxy-D-manno-octulosonyl-lipid IV(A) + CMP-3-deoxy-D-manno-octulosonate <=> KDO2-lipid IVA + CMP (R05074, EC 2.4.99.13). Catalysed by 3-deoxy-D-manno-octulosonic-acid transferase: kdtA.
Step 9: KDO2-lipid IVA <=> Lauroyl-KDO2-lipid IV(A). Dodecanoyl-[acyl-carrier protein] + KDO2-lipid IVA <=> Lauroyl-KDO2-lipid IV(A) + Acyl-carrier protein (R05146, EC 2.3.1.241). Catalysed by Kdo2-lipid IVA lauroyltransferase/acyltransferase: htrB (EAMY_1433).
Step 10: Lauroyl-KDO2-lipid IV(A) <=> KDO2-lipid A. Tetradecanoyl-[acp] + Lauroyl-KDO2-lipid IV(A) <=> KDO2-lipid A + Acyl-carrier protein (R05075, EC 2.3.1.243). Catalysed by lauroyl-Kdo2-lipid IVA myristoyltransferase: msbB (EAMY_2057).

Glycolysis (Embden-Meyerhof pathway), glucose => pyruvate (module M00001, complete in this genome):
Step 1: alpha-D-Glucose <=> alpha-D-Glucose 6-phosphate. ATP + alpha-D-Glucose <=> ADP + alpha-D-Glucose 6-phosphate (R01786, EC 2.7.1.2). Catalysed by glucokinase: glk (EAMY_2468).
Step 2: alpha-D-Glucose 6-phosphate <=> D-Fructose 6-phosphate. Reaction R13199 (pgi), as in step 9 of module M00004.
Step 3: D-Fructose 6-phosphate <=> D-Fructose 1,6-bisphosphate. ATP + D-Fructose 6-phosphate <=> ADP + D-Fructose 1,6-bisphosphate (R00756, EC 2.7.1.11). Catalysed by 6-phosphofructokinase 1: pfkA (EAMY_0108).
Step 4: D-Fructose 1,6-bisphosphate <=> Glycerone phosphate + D-Glyceraldehyde 3-phosphate (R01068, EC 4.1.2.13). Catalysed by fructose-bisphosphate aldolase, class II: fba (EAMY_0619).
Step 5: Glycerone phosphate <=> D-Glyceraldehyde 3-phosphate. D-Glyceraldehyde 3-phosphate <=> Glycerone phosphate (R01015, EC 5.3.1.1). Catalysed by triosephosphate isomerase (TIM): tpiA (EAMY_0118).
Step 6: D-Glyceraldehyde 3-phosphate <=> 3-Phospho-D-glyceroyl phosphate. D-Glyceraldehyde 3-phosphate + Orthophosphate + NAD+ <=> 3-Phospho-D-glyceroyl phosphate + NADH + H+ (R01061, EC 1.2.1.12). Catalysed by glyceraldehyde 3-phosphate dehydrogenase (phosphorylating): gapA (EAMY_1976).
Step 7: 3-Phospho-D-glyceroyl phosphate <=> 3-Phospho-D-glycerate. ATP + 3-Phospho-D-glycerate <=> ADP + 3-Phospho-D-glyceroyl phosphate (R01512, EC 2.7.2.3). Catalysed by phosphoglycerate kinase: pgk (EAMY_0618).
Step 8: 3-Phospho-D-glycerate <=> 2-Phospho-D-glycerate. 2-Phospho-D-glycerate <=> 3-Phospho-D-glycerate (R01518, EC 5.4.2.11). Catalysed by 2,3-bisphosphoglycerate-dependent phosphoglycerate mutase: gpmA (EAMY_1189); 2,3-bisphosphoglycerate-dependent phosphoglycerate mutase: gpmB (EAMY_2958).
Step 9: 2-Phospho-D-glycerate <=> Phosphoenolpyruvate. 2-Phospho-D-glycerate <=> Phosphoenolpyruvate + H2O (R00658, EC 4.2.1.11). Catalysed by enolase 1/2/3: eno (EAMY_0738).
Step 10: Phosphoenolpyruvate <=> Pyruvate. ATP + Pyruvate <=> ADP + Phosphoenolpyruvate (R00200, EC 2.7.1.40). Catalysed by pyruvate kinase: pykF (EAMY_1682), pykA (EAMY_2055).

Lysine biosynthesis, succinyl-DAP pathway, aspartate => lysine (module M00016, complete in this genome):
Step 1: L-Aspartate <=> 4-Phospho-L-aspartate. ATP + L-Aspartate <=> ADP + 4-Phospho-L-aspartate (R00480, EC 2.7.2.4). Catalysed by aspartate kinase: lysC (EAMY_3339); bifunctional aspartokinase / homoserine dehydrogenase 1: thrA (EAMY_2951); bifunctional aspartokinase / homoserine dehydrogenase 2: metL (EAMY_0139).
Step 2: 4-Phospho-L-aspartate <=> L-Aspartate 4-semialdehyde. L-Aspartate 4-semialdehyde + Orthophosphate + NADP+ <=> 4-Phospho-L-aspartate + NADPH + H+ (R02291, EC 1.2.1.11). Catalysed by aspartate-semialdehyde dehydrogenase: asd (EAMY_3471).
Step 3: L-Aspartate 4-semialdehyde <=> (2S,4S)-4-Hydroxy-2,3,4,5-tetrahydrodipicolinate. L-Aspartate 4-semialdehyde + Pyruvate <=> (2S,4S)-4-Hydroxy-2,3,4,5-tetrahydrodipicolinate + H2O (R10147, EC 4.3.3.7). Catalysed by 4-hydroxy-tetrahydrodipicolinate synthase: dapA (EAMY_2531).
Step 4: (2S,4S)-4-Hydroxy-2,3,4,5-tetrahydrodipicolinate <=> 2,3,4,5-Tetrahydrodipicolinate. 2,3,4,5-Tetrahydrodipicolinate + NAD+ + H2O <=> (2S,4S)-4-Hydroxy-2,3,4,5-tetrahydrodipicolinate + NADH + H+ (R04198, EC 1.17.1.8). Catalysed by 4-hydroxy-tetrahydrodipicolinate reductase: dapB (EAMY_2933). Alternatively: 2,3,4,5-Tetrahydrodipicolinate + NADP+ + H2O <=> (2S,4S)-4-Hydroxy-2,3,4,5-tetrahydrodipicolinate + NADPH + H+ (R04199, EC 1.17.1.8). Catalysed by 4-hydroxy-tetrahydrodipicolinate reductase: dapB.
Step 5: 2,3,4,5-Tetrahydrodipicolinate <=> N-Succinyl-2-L-amino-6-oxoheptanedioate. Succinyl-CoA + 2,3,4,5-Tetrahydrodipicolinate + H2O <=> CoA + N-Succinyl-2-L-amino-6-oxoheptanedioate (R04365, EC 2.3.1.117). Catalysed by 2,3,4,5-tetrahydropyridine-2,6-dicarboxylate N-succinyltransferase: dapD (EAMY_2763).
Step 6: N-Succinyl-2-L-amino-6-oxoheptanedioate <=> N-Succinyl-LL-2,6-diaminoheptanedioate. N-Succinyl-LL-2,6-diaminoheptanedioate + 2-Oxoglutarate <=> N-Succinyl-2-L-amino-6-oxoheptanedioate + L-Glutamate (R04475, EC 2.6.1.17). Catalysed by acetylornithine/N-succinyldiaminopimelate aminotransferase: argD (EAMY_3415).
Step 7: N-Succinyl-LL-2,6-diaminoheptanedioate <=> LL-2,6-Diaminoheptanedioate. N-Succinyl-LL-2,6-diaminoheptanedioate + H2O <=> Succinate + LL-2,6-Diaminoheptanedioate (R02734, EC 3.5.1.18). Catalysed by succinyl-diaminopimelate desuccinylase: dapE (EAMY_2515).
Step 8: LL-2,6-Diaminoheptanedioate <=> meso-2,6-Diaminoheptanedioate (R02735, EC 5.1.1.7). Catalysed by diaminopimelate epimerase: dapF (EAMY_0190).
Step 9: meso-2,6-Diaminoheptanedioate <=> L-Lysine. meso-2,6-Diaminoheptanedioate <=> L-Lysine + CO2 (R00451, EC 4.1.1.20). Catalysed by diaminopimelate decarboxylase: lysA (EAMY_0664).

Riboflavin biosynthesis, plants and bacteria, GTP => riboflavin/FMN/FAD (module M00125, complete in this genome):
Step 1: GTP <=> 2,5-Diamino-6-(5-phospho-D-ribosylamino)pyrimidin-4(3H)-one. GTP + 4 H2O <=> Formate + 2,5-Diamino-6-(5-phospho-D-ribosylamino)pyrimidin-4(3H)-one + 2 Orthophosphate (R00425, EC 3.5.4.25). Catalysed by GTP cyclohydrolase II: ribA (EAMY_1904).
Step 2: 2,5-Diamino-6-(5-phospho-D-ribosylamino)pyrimidin-4(3H)-one <=> 5-Amino-6-(5'-phosphoribosylamino)uracil. 2,5-Diamino-6-(5-phospho-D-ribosylamino)pyrimidin-4(3H)-one + H2O <=> 5-Amino-6-(5'-phosphoribosylamino)uracil + Ammonia (R03459, EC 3.5.4.26). Catalysed by diaminohydroxyphosphoribosylaminopyrimidine deaminase / 5-amino-6-(5-phosphoribosylamino)uracil reductase: ribD (EAMY_0959).
Step 3: 5-Amino-6-(5'-phosphoribosylamino)uracil <=> 5-Amino-6-(5'-phospho-D-ribitylamino)uracil. 5-Amino-6-(5'-phospho-D-ribitylamino)uracil + NADP+ <=> 5-Amino-6-(5'-phosphoribosylamino)uracil + NADPH + H+ (R03458, EC 1.1.1.193). Catalysed by diaminohydroxyphosphoribosylaminopyrimidine deaminase / 5-amino-6-(5-phosphoribosylamino)uracil reductase: ribD.
Step 4: 5-Amino-6-(5'-phospho-D-ribitylamino)uracil <=> 5-Amino-6-(1-D-ribitylamino)uracil. 5-Amino-6-(5'-phospho-D-ribitylamino)uracil + H2O <=> 5-Amino-6-(1-D-ribitylamino)uracil + Orthophosphate (R07280, EC 3.1.3.104). Catalysed by FMN hydrolase / 5-amino-6-(5-phospho-D-ribitylamino)uracil phosphatase: yigB (EAMY_0193).
Step 5: New starting compound: D-Ribulose 5-phosphate <=> L-3,4-Dihydroxybutan-2-one 4-phosphate. D-Ribulose 5-phosphate <=> L-3,4-Dihydroxybutan-2-one 4-phosphate + Formate (R07281, EC 4.1.99.12). Catalysed by 3,4-dihydroxy 2-butanone 4-phosphate synthase: ribB (EAMY_0429).
Step 6: 5-Amino-6-(1-D-ribitylamino)uracil + L-3,4-Dihydroxybutan-2-one 4-phosphate <=> 6,7-Dimethyl-8-(D-ribityl)lumazine. 5-Amino-6-(1-D-ribitylamino)uracil + L-3,4-Dihydroxybutan-2-one 4-phosphate <=> 6,7-Dimethyl-8-(D-ribityl)lumazine + 2 H2O + Orthophosphate (R04457, EC 2.5.1.78). Catalysed by 6,7-dimethyl-8-ribityllumazine synthase: ribH (EAMY_0960).
Step 7: 6,7-Dimethyl-8-(D-ribityl)lumazine <=> Riboflavin. 2 6,7-Dimethyl-8-(D-ribityl)lumazine <=> Riboflavin + 5-Amino-6-(1-D-ribitylamino)uracil (R00066, EC 2.5.1.9). Catalysed by riboflavin synthase: ribE (EAMY_1685).
Step 8: Riboflavin <=> FMN. ATP + Riboflavin <=> ADP + FMN (R00549, EC 2.7.1.26). Catalysed by riboflavin kinase / FMN adenylyltransferase: ribF (EAMY_2938).
Step 9: FMN <=> FAD. ATP + FMN <=> Diphosphate + FAD (R00161, EC 2.7.7.2). Catalysed by riboflavin kinase / FMN adenylyltransferase: ribF.

Ubiquinone biosynthesis, prokaryotes, chorismate (+ polyprenyl-PP) => ubiquinol (module M00117, complete in this genome):
Step 1: Chorismate <=> 4-Hydroxybenzoate. 4-Hydroxybenzoate + Pyruvate <=> Chorismate (R01302, EC 4.1.3.40). Catalysed by chorismate lyase: ubiC (EAMY_3331).
Step 2: 4-Hydroxybenzoate + all-trans-Polyprenyl diphosphate <=> 4-Hydroxy-3-polyprenylbenzoate. all-trans-Polyprenyl diphosphate + 4-Hydroxybenzoate <=> 4-Hydroxy-3-polyprenylbenzoate + Diphosphate (R05000, EC 2.5.1.39). Catalysed by 4-hydroxybenzoate polyprenyltransferase: ubiA (EAMY_3330).
Step 3: 4-Hydroxy-3-polyprenylbenzoate <=> 2-Polyprenylphenol. 2-Polyprenylphenol + CO2 <=> 4-Hydroxy-3-polyprenylbenzoate (R04985, EC 4.1.1.98). Catalysed by 4-hydroxy-3-polyprenylbenzoate decarboxylase: ubiD (EAMY_0220); flavin prenyltransferase: ubiX (EAMY_2403).
Step 4: 2-Polyprenylphenol <=> 2-Polyprenyl-6-hydroxyphenol. 2-Polyprenylphenol + NADPH + H+ + Oxygen <=> 2-Polyprenyl-6-hydroxyphenol + NADP+ + H2O (R08768, EC 1.14.13.240). Catalysed by 2-polyprenylphenol 6-hydroxylase: visC (EAMY_0638).
Step 5: 2-Polyprenyl-6-hydroxyphenol <=> 2-Polyprenyl-6-methoxyphenol. 2-Polyprenyl-6-hydroxyphenol + S-Adenosyl-L-methionine <=> 2-Polyprenyl-6-methoxyphenol + S-Adenosyl-L-homocysteine (R08769, EC 2.1.1.222). Catalysed by 2-polyprenyl-6-hydroxyphenyl methylase / 3-demethylubiquinone-9 3-methyltransferase: ubiG (EAMY_2346).
Step 6: 2-Polyprenyl-6-methoxyphenol <=> 2-Methoxy-6-all-trans-polyprenyl-1,4-benzoquinol. 2-Polyprenyl-6-methoxyphenol + Oxygen <=> 2-Methoxy-6-all-trans-polyprenyl-1,4-benzoquinol + H2O (R12658, EC 1.14.13.-). Catalysed by 2-octaprenyl-6-methoxyphenol hydroxylase: ubiH (EAMY_0637).
Step 7: 2-Methoxy-6-all-trans-polyprenyl-1,4-benzoquinol <=> 5-Methoxy-2-methyl-3-(all-trans-polyprenyl)benzene-1,4-diol. S-Adenosyl-L-methionine + 2-Methoxy-6-all-trans-polyprenyl-1,4-benzoquinol <=> S-Adenosyl-L-homocysteine + 5-Methoxy-2-methyl-3-(all-trans-polyprenyl)benzene-1,4-diol (R09737, EC 2.1.1.201). Catalysed by demethylmenaquinone methyltransferase / 2-methoxy-6-polyprenyl-1,4-benzoquinol methylase: ubiE (EAMY_0212).
Step 8: 5-Methoxy-2-methyl-3-(all-trans-polyprenyl)benzene-1,4-diol <=> 3-Demethylubiquinol. 5-Methoxy-2-methyl-3-(all-trans-polyprenyl)benzene-1,4-diol + Reduced acceptor + Oxygen <=> 3-Demethylubiquinol + Acceptor + H2O (R12067, EC 1.14.99.60). Catalysed by 3-demethoxyubiquinol 3-hydroxylase: yleB (EAMY_1137).
Step 9: 3-Demethylubiquinol <=> Ubiquinol. S-Adenosyl-L-methionine + 3-Demethylubiquinol <=> S-Adenosyl-L-homocysteine + Ubiquinol (R12657, EC 2.1.1.64). Catalysed by 2-polyprenyl-6-hydroxyphenyl methylase / 3-demethylubiquinone-9 3-methyltransferase: ubiG.

Methionine biosynthesis, aspartate => homoserine => methionine (module M00017, complete in this genome):
Step 1: L-Aspartate <=> 4-Phospho-L-aspartate. Reaction R00480 (lysC, thrA, metL), as in step 1 of module M00016.
Step 2: 4-Phospho-L-aspartate <=> L-Aspartate 4-semialdehyde. Reaction R02291 (asd), as in step 2 of module M00016.
Step 3: L-Aspartate 4-semialdehyde <=> L-Homoserine. L-Homoserine + NAD+ <=> L-Aspartate 4-semialdehyde + NADH + H+ (R01773, EC 1.1.1.3). Catalysed by bifunctional aspartokinase / homoserine dehydrogenase 1: thrA; bifunctional aspartokinase / homoserine dehydrogenase 2: metL. Alternatively: L-Homoserine + NADP+ <=> L-Aspartate 4-semialdehyde + NADPH + H+ (R01775, EC 1.1.1.3). Catalysed by bifunctional aspartokinase / homoserine dehydrogenase 1: thrA; bifunctional aspartokinase / homoserine dehydrogenase 2: metL.
Step 4: L-Homoserine <=> O-Succinyl-L-homoserine. Succinyl-CoA + L-Homoserine <=> CoA + O-Succinyl-L-homoserine (R01777, EC 2.3.1.46). Catalysed by homoserine O-succinyltransferase/O-acetyltransferase: metA (EAMY_3342).
Step 5: O-Succinyl-L-homoserine <=> L-Cystathionine. O-Succinyl-L-homoserine + L-Cysteine <=> L-Cystathionine + Succinate (R03260, EC 2.5.1.48). Catalysed by cystathionine gamma-synthase: metB (EAMY_0138).
Step 6: From the product of step 3: L-Homoserine <=> O-Phospho-L-homoserine. ATP + L-Homoserine <=> ADP + O-Phospho-L-homoserine (R01771, EC 2.7.1.39). Catalysed by homoserine kinase: thrB (EAMY_2950).
Step 7: O-Phospho-L-homoserine <=> L-Cystathionine. Reaction R13363. No gene is listed for this step.
Step 8: L-Cystathionine <=> L-Homocysteine. L-Cystathionine + H2O <=> L-Homocysteine + Ammonia + Pyruvate (R01286, EC 4.4.1.13). Catalysed by cysteine-S-conjugate beta-lyase: metC (EAMY_0468); cysteine-S-conjugate beta-lyase: patB (EAMY_2079).
Step 9: L-Homocysteine <=> L-Methionine. 5-Methyltetrahydropteroyltri-L-glutamate + L-Homocysteine <=> Tetrahydropteroyltri-L-glutamate + L-Methionine (R04405, EC 2.1.1.14). Catalysed by 5-methyltetrahydropteroyltriglutamate--homocysteine methyltransferase: metE (EAMY_0208).

C5 isoprenoid biosynthesis, non-mevalonate pathway (module M00096, complete in this genome):
Step 1: D-Glyceraldehyde 3-phosphate + Pyruvate <=> 1-Deoxy-D-xylulose 5-phosphate. Pyruvate + D-Glyceraldehyde 3-phosphate <=> 1-Deoxy-D-xylulose 5-phosphate + CO2 (R05636, EC 2.2.1.7). Catalysed by 1-deoxy-D-xylulose-5-phosphate synthase: dxs (EAMY_0964).
Step 2: 1-Deoxy-D-xylulose 5-phosphate <=> 2-C-Methyl-D-erythritol 4-phosphate. 2-C-Methyl-D-erythritol 4-phosphate + NADP+ <=> 1-Deoxy-D-xylulose 5-phosphate + NADPH + H+ (R05688, EC 1.1.1.267). Catalysed by 1-deoxy-D-xylulose-5-phosphate reductoisomerase: ispC (EAMY_2755).
Step 3: 2-C-Methyl-D-erythritol 4-phosphate <=> 4-(Cytidine 5'-diphospho)-2-C-methyl-D-erythritol. 2-C-Methyl-D-erythritol 4-phosphate + CTP <=> 4-(Cytidine 5'-diphospho)-2-C-methyl-D-erythritol + Diphosphate (R05633, EC 2.7.7.60). Catalysed by 2-C-methyl-D-erythritol 4-phosphate cytidylyltransferase: ispD (EAMY_0759).
Step 4: 4-(Cytidine 5'-diphospho)-2-C-methyl-D-erythritol <=> 2-Phospho-4-(cytidine 5'-diphospho)-2-C-methyl-D-erythritol. 4-(Cytidine 5'-diphospho)-2-C-methyl-D-erythritol + ATP <=> 2-Phospho-4-(cytidine 5'-diphospho)-2-C-methyl-D-erythritol + ADP (R05634, EC 2.7.1.148). Catalysed by 4-diphosphocytidyl-2-C-methyl-D-erythritol kinase: ispE (EAMY_1604).
Step 5: 2-Phospho-4-(cytidine 5'-diphospho)-2-C-methyl-D-erythritol <=> 2-C-Methyl-D-erythritol 2,4-cyclodiphosphate. 2-Phospho-4-(cytidine 5'-diphospho)-2-C-methyl-D-erythritol <=> 2-C-Methyl-D-erythritol 2,4-cyclodiphosphate + CMP (R05637, EC 4.6.1.12). Catalysed by 2-C-methyl-D-erythritol 2,4-cyclodiphosphate synthase: ispF (EAMY_0760).
Step 6: 2-C-Methyl-D-erythritol 2,4-cyclodiphosphate <=> 1-Hydroxy-2-methyl-2-butenyl 4-diphosphate. 2-C-Methyl-D-erythritol 2,4-cyclodiphosphate + 2 Reduced ferredoxin <=> 1-Hydroxy-2-methyl-2-butenyl 4-diphosphate + H2O + 2 Oxidized ferredoxin (R08689, EC 1.17.7.1). Catalysed by (E)-4-hydroxy-3-methylbut-2-enyl-diphosphate synthase: ispG (EAMY_2579). Alternatively: 1-Hydroxy-2-methyl-2-butenyl 4-diphosphate + H2O + Oxidized flavodoxin <=> 2-C-Methyl-D-erythritol 2,4-cyclodiphosphate + Reduced flavodoxin (R10859, EC 1.17.7.3). Catalysed by (E)-4-hydroxy-3-methylbut-2-enyl-diphosphate synthase: ispG.
Step 7: 1-Hydroxy-2-methyl-2-butenyl 4-diphosphate <=> Isopentenyl diphosphate. 1-Hydroxy-2-methyl-2-butenyl 4-diphosphate + 2 Reduced ferredoxin + 2 H+ <=> Isopentenyl diphosphate + 2 Oxidized ferredoxin + H2O (R05884, EC 1.17.7.4). Catalysed by 4-hydroxy-3-methylbut-2-en-1-yl diphosphate reductase: ispH (EAMY_2934).
Step 8: Isopentenyl diphosphate <=> Dimethylallyl diphosphate (R01123, EC 5.3.3.2). Catalysed by isopentenyl-diphosphate Delta-isomerase: mvaD (EAMY_1238).

Deoxyribonucleotide biosynthesis, ADP/GDP/CDP/UDP => dATP/dGTP/dCTP/dUTP (module M00053, complete in this genome):
Step 1: ADP <=> dADP. dADP + Thioredoxin disulfide + H2O <=> Thioredoxin + ADP (R02017, EC 1.17.4.1). Catalysed by ribonucleoside-diphosphate reductase alpha chain: nrdA (EAMY_2347), nrdE (EAMY_2711); ribonucleoside-diphosphate reductase beta chain: nrdB (EAMY_2348), nrdF (EAMY_2712).
Step 2: dADP <=> dATP. ATP + dADP <=> ADP + dATP (R01137, EC 2.7.4.6). Catalysed by nucleoside-diphosphate kinase: ndk (EAMY_2583).
Step 3: New starting compound: GDP <=> dGDP. dGDP + Thioredoxin disulfide + H2O <=> GDP + Thioredoxin (R02019, EC 1.17.4.1). Catalysed by ribonucleoside-diphosphate reductase alpha chain: nrdA, nrdE; ribonucleoside-diphosphate reductase beta chain: nrdB, nrdF.
Step 4: dGDP <=> dGTP. ATP + dGDP <=> ADP + dGTP (R01857, EC 2.7.4.6). Catalysed by nucleoside-diphosphate kinase: ndk.
Step 5: New starting compound: CDP <=> dCDP. dCDP + Thioredoxin disulfide + H2O <=> Thioredoxin + CDP (R02024, EC 1.17.4.1). Catalysed by ribonucleoside-diphosphate reductase alpha chain: nrdA, nrdE; ribonucleoside-diphosphate reductase beta chain: nrdB, nrdF.
Step 6: dCDP <=> dCTP. ATP + dCDP <=> ADP + dCTP (R02326, EC 2.7.4.6). Catalysed by nucleoside-diphosphate kinase: ndk.
Step 7: New starting compound: UDP <=> dUDP. dUDP + Thioredoxin disulfide + H2O <=> Thioredoxin + UDP (R02018, EC 1.17.4.1). Catalysed by ribonucleoside-diphosphate reductase alpha chain: nrdA, nrdE; ribonucleoside-diphosphate reductase beta chain: nrdB, nrdF.
Step 8: dUDP <=> dUTP. ATP + dUDP <=> ADP + dUTP (R02331, EC 2.7.4.6). Catalysed by nucleoside-diphosphate kinase: ndk.

Gluconeogenesis, oxaloacetate => fructose-6P (module M00003, complete in this genome):
Step 1: Oxaloacetate <=> Phosphoenolpyruvate. ATP + Oxaloacetate <=> ADP + Phosphoenolpyruvate + CO2 (R00341, EC 4.1.1.49). Catalysed by phosphoenolpyruvate carboxykinase (ATP): pckA (EAMY_3443).
